Coenzyme A Biosynthesis in an organism or community that the file does not name
Subsystem of 2015_07_31_model (marichards/methanococcus), a genome-scale metabolic model of an organism or community that the file does not name. It holds 9 reactions and 7 genes.

1. L-Aspartate 1-carboxy-lyase (rxn00346_c0), EC 4.1.1.11, 4.1.1.15
   H + L-Aspartate → CO2 + beta-Alanine  (cytosol)

2. (R)-Pantoate:beta-alanine ligase (AMP-forming) (rxn01791_c0), EC 6.3.2.1
   ATP + Pantoate + beta-Alanine → PPi + AMP + PAN  (cytosol)
   Genes: mmp0087

3. ATP:pantothenate 4'-phosphotransferase (rxn12510_c0), EC 2.7.1.33
   ATP + PAN ⇌ ADP + 4-phosphopantothenate  (cytosol)
   Genes: mmp0398

4. phosphopantothenate-cysteine ligase (rxn09177_c0), EC 6.3.2.5
   CTP + L-Cysteine + 4-phosphopantothenate → CMP + PPi + R-4'-Phosphopantothenoyl-L-cysteine  (cytosol)
   Genes: mmp0204 or mmp1606

5. N-[(R)-4'-Phosphopantothenoyl]-L-cysteine carboxy-lyase (rxn02341_c0), EC 4.1.1.36
   H + R-4'-Phosphopantothenoyl-L-cysteine → CO2 + Phosphopantetheine  (cytosol)
   Genes: (mmp0204 or mmp1606) and (mmp0204 or mmp1606)

6. ATP:pantetheine-4'-phosphate adenylyltransferase (rxn02175_c0), EC 2.7.7.3
   ATP + Phosphopantetheine ⇌ PPi + Dephospho-CoA  (cytosol)
   Genes: mmp1093

7. ATP:dephospho-CoA 3'-phosphotransferase (rxn00100_c0), EC 2.7.1.24
   ATP + Dephospho-CoA → CoA + ADP  (cytosol)
   Genes: mmp1071 or mmp1282

8. (R)-4'-Phosphopantothenate:L-cysteine ligase (rxn12512_c0), EC 6.3.2.5
   ATP + L-Cysteine + 4-phosphopantothenate → PPi + R-4'-Phosphopantothenoyl-L-cysteine + AMP  (cytosol)
   Genes: mmp0204 or mmp1606

9. 5,10-Methylenetetrahydromethanopterin 3-Methyl-2-oxobutanoate methyltransferase (H4MPT3M2Om)
   H2O + 3-Methyl-2-oxobutanoate + 5_10-Methylenetetrahydromethanopterin ⇌ H4MPT + 2-Dehydropantoate  (cytosol)